One subsystem of SRR9206067.asm1 (Gibbons-Lab/2021_microbiome_course_data), a genome-scale metabolic model of an organism or community that the file does not name: 10 reactions and 5 genes.
The model file names no subsystems; reactions are grouped by the subsystem or pathway that their identifiers have in BiGG, VMH, KEGG or MetaCyc, so a group may be only a fragment of its pathway.

1. 3-Methyl-2-oxopentanoate:lipoamide oxidoreductase(decarboxylating and acceptor-2-methylpropanoylating), EC 1.2.4.4
   (S)-3-Methyl-2-oxopentanoate + H+ + Lipoamide -> S-(2-Methylbutanoyl)-dihydrolipoamide + CO2  (cytosol)
   Genes: k141_18_69

2. S-2-methylbutanoyl-CoA enzyme N6-dihydrolipoyllysine
   S-(2-Methylbutanoyl)-dihydrolipoamide + CoA <-> 2-Methylbutanoyl-CoA + Dihydrolipoamide  (cytosol)
   Genes: k141_18_68

3. 2-methylpropanoyl-CoA enzyme N6-dihydrolipoyllysine
   Dihydrolipoamide + Isobutyryl-CoA <-> S-(2-Methylpropanoyl)-dihydrolipoamide + CoA + H+  (cytosol)
   Genes: k141_18_68

4. Alkaline phosphatase
   Dihydroxyacetone phosphate + H2O -> Dihydroxyacetone + Phosphate  (cytosol)
   Genes: k141_37_175

5. BKDA2
   3-Methyl-2-oxobutanoate + Lipoamide -> S-(2-Methylpropanoyl)-dihydrolipoamide + CO2  (cytosol)
   Genes: k141_18_69

6. Glycerophosphodiester phosphodiesterase (Glycerophosphocholine)
   Sn-Glycero-3-phosphocholine + H2O -> Choline + Glycerol 3-phosphate + H+  (extracellular space)
   Genes: k141_19_35

7. Glycerophosphodiester phosphodiesterase (Glycerophosphoethanolamine)
   Glycerophosphoglycerol + H2O -> Glycerol 3-phosphate + Glycerol + H+  (extracellular space)
   Genes: k141_19_35

8. Glycerophosphodiester phosphodiesterase (Glycerophosphoserine)
   Glycerophosphoserine + H2O -> Glycerol 3-phosphate + H+ + L-Serine  (extracellular space)
   Genes: k141_19_35

9. Glycerophosphodiester phosphodiesterase (Glycerophosphoglycerol)
   Glycerophosphoglycerol [extracellular space] + H2O [cytosol] -> Glycerol 3-phosphate [cytosol] + Glycerol [cytosol] + H+ [cytosol]
   Genes: k141_19_35

10. NAD diphosphatase, peroxisomal
   H2O + NAD+ <-> AMP + NMN + 2 H+  (cytosol)
   Genes: k141_30_28

Subsystem: Lipid Metabolism